formaldehyde assimilation II (assimilatory RuMP Cycle) in an organism or community that the file does not name
Subsystem of MAG4 (Sahak212/metabolic_models), a genome-scale metabolic model of an organism or community that the file does not name. It holds 23 reactions and 5 genes.

- D-Ribulose5-phosphate <-> D-Xylulose5-phosphate in the cytosol. D-Ribulose-5-phosphate 3-epimerase (EC 5.1.3.1), encoded by contig_4_46277_45636.
- ATP + Sedoheptulose7-phosphate -> H+ + ADP + Sedoheptulose 1,7-bisphosphate in the cytosol. ATP:Sedoheptulose 7-phosphate 1-phosphotransferase (EC 2.7.1.11), encoded by contig_2_719232_718141 or contig_4_1036219_1035263.
- Sedoheptulose 1,7-bisphosphate <-> Glycerone-phosphate + D-Erythrose4-phosphate in the cytosol. Sedoheptulose 1,7-bisphosphate D-glyceraldehyde-3-phosphate-lyase (EC 4.1.2.13, 4.1.2.7), encoded by contig_4_1482971_1482120.
- D-fructose-1,6-bisphosphate <-> Glycerone-phosphate + Glyceraldehyde3-phosphate in the cytosol. D-fructose-1,6-bisphosphate D-glyceraldehyde-3-phosphate-lyase (glycerone-phosphate-forming) (EC 4.1.2.13, 4.1.2.7), encoded by contig_4_1482971_1482120.
- D-fructose-1-phosphate <-> Glycerone-phosphate + D-Glyceraldehyde in the cytosol. D-Fructose 1-phosphate D-glyceraldehyde-3-phosphate-lyase (EC 4.1.2.13, 4.1.2.7), encoded by contig_4_1482971_1482120.
- 1,6-di-O-phosphonato-beta-D-fructofuranose <-> Glycerone-phosphate + Glyceraldehyde3-phosphate in the cytosol. beta-D-fructose-1,6-bisphosphate D-glyceraldehyde-3-phosphate-lyase (glycerone-phosphate-forming) (EC 4.1.2.13, 4.1.2.7), encoded by contig_4_1482971_1482120.
- Glyceraldehyde3-phosphate + Sedoheptulose7-phosphate <-> D-fructose-6-phosphate + D-Erythrose4-phosphate in the cytosol. sedoheptulose-7-phosphate:D-glyceraldehyde-3-phosphate glyceronetransferase (EC 2.2.1.2), encoded by contig_4_1481992_1481342.
- ATP + D-fructose-6-phosphate -> H+ + ADP + D-fructose-1,6-bisphosphate in the cytosol. ATP:D-fructose-6-phosphate 1-phosphotransferase (EC 2.7.1.11), encoded by contig_2_719232_718141 or contig_4_1036219_1035263.
- CTP + D-fructose-6-phosphate -> H+ + CDP + D-fructose-1,6-bisphosphate in the cytosol. CTP:D-fructose-6-phosphate 1-phosphotransferase (EC 2.7.1.11), encoded by contig_2_719232_718141 or contig_4_1036219_1035263.
- UTP + D-fructose-6-phosphate -> H+ + UDP + D-fructose-1,6-bisphosphate in the cytosol. UTP:D-fructose-6-phosphate 1-phosphotransferase (EC 2.7.1.11), encoded by contig_2_719232_718141 or contig_4_1036219_1035263.
- ITP + D-fructose-6-phosphate -> H+ + IDP + D-fructose-1,6-bisphosphate in the cytosol. ITP:D-fructose-6-phosphate 1-phosphotransferase (EC 2.7.1.11), encoded by contig_2_719232_718141 or contig_4_1036219_1035263.
- CTP + Sedoheptulose7-phosphate -> H+ + CDP + Sedoheptulose 1,7-bisphosphate in the cytosol. CTP:Sedoheptulose 7-phosphate 1-phosphotransferase (EC 2.7.1.11), encoded by contig_2_719232_718141 or contig_4_1036219_1035263.
- UTP + Sedoheptulose7-phosphate -> H+ + UDP + Sedoheptulose 1,7-bisphosphate in the cytosol. UTP:Sedoheptulose 7-phosphate 1-phosphotransferase (EC 2.7.1.11), encoded by contig_2_719232_718141 or contig_4_1036219_1035263.
- ITP + Sedoheptulose7-phosphate -> H+ + IDP + Sedoheptulose 1,7-bisphosphate in the cytosol. ITP:Sedoheptulose 7-phosphate 1-phosphotransferase (EC 2.7.1.11), encoded by contig_2_719232_718141 or contig_4_1036219_1035263.
- ATP + D-Tagatose 6-phosphate -> H+ + ADP + D-Tagatose 1,6-biphosphate in the cytosol. ATP:D-tagatose-6-phosphate 1-phosphotransferase (EC 2.7.1.11), encoded by contig_2_719232_718141 or contig_4_1036219_1035263.
- CTP + D-Tagatose 6-phosphate -> H+ + CDP + D-Tagatose 1,6-biphosphate in the cytosol. CTP:D-Tagatose 6-phosphate 1-phosphotransferase (EC 2.7.1.11), encoded by contig_2_719232_718141 or contig_4_1036219_1035263.
- UTP + D-Tagatose 6-phosphate -> H+ + UDP + D-Tagatose 1,6-biphosphate in the cytosol. UTP:D-Tagatose 6-phosphate 1-phosphotransferase (EC 2.7.1.11), encoded by contig_2_719232_718141 or contig_4_1036219_1035263.
- ITP + D-Tagatose 6-phosphate -> H+ + IDP + D-Tagatose 1,6-biphosphate in the cytosol. ITP:D-Tagatose 6-phosphate 1-phosphotransferase (EC 2.7.1.11), encoded by contig_2_719232_718141 or contig_4_1036219_1035263.
- CTP + 6-O-phosphonato-beta-D-fructofuranose -> H+ + CDP + 1,6-di-O-phosphonato-beta-D-fructofuranose in the cytosol. CTP:D-fructose-6-phosphate 1-phosphotransferase (EC 2.7.1.11), encoded by contig_2_719232_718141 or contig_4_1036219_1035263.
- UTP + 6-O-phosphonato-beta-D-fructofuranose -> H+ + UDP + 1,6-di-O-phosphonato-beta-D-fructofuranose in the cytosol. UTP:D-fructose-6-phosphate 1-phosphotransferase (EC 2.7.1.11), encoded by contig_2_719232_718141 or contig_4_1036219_1035263.
- ITP + 6-O-phosphonato-beta-D-fructofuranose -> H+ + IDP + 1,6-di-O-phosphonato-beta-D-fructofuranose in the cytosol. ITP:D-fructose-6-phosphate 1-phosphotransferase (EC 2.7.1.11), encoded by contig_2_719232_718141 or contig_4_1036219_1035263.
- ATP + 6-O-phosphonato-beta-D-fructofuranose -> H+ + ADP + 1,6-di-O-phosphonato-beta-D-fructofuranose in the cytosol. ATP:D-fructose-6-phosphate 1-phosphotransferase (EC 2.7.1.11), encoded by contig_2_719232_718141 or contig_4_1036219_1035263.
- L-ribulose-5-phosphate <-> L-Xylulose 5-phosphate in the cytosol. Ribulose Phosphate 3 Epimerase (EC 5.1.3.1), encoded by contig_4_46277_45636.

Genes: contig_2_719232_718141, contig_4_1036219_1035263, contig_4_1482971_1482120, contig_4_46277_45636, contig_4_1481992_1481342